iNV706 (Fxe/biomodels): Nucleotide interconversion
Organism: an organism or community that the file does not name
3 reactions and 2 genes.
The model file names no subsystems; reactions are grouped by the subsystem or pathway that their identifiers have in BiGG, VMH, KEGG or MetaCyc, so a group may be only a fragment of its pathway.

- Cytidine + ITP => CMP + H+ + IDP in the cytosol. cytidine kinase (ITP) (EC 2.7.1.48), encoded by EF0825.
- ATP + DUMP => ADP + DUDP in the cytosol. uridylate kinase (dUMP) (EC 2.7.4.22), encoded by EF2396.
- ATP + UMP => ADP + UDP in the cytosol. uridylate kinase (UMP) (EC 2.7.4.22), encoded by EF2396.

Genes: EF0825, EF2396